One subsystem of AGORA2 Helicobacter pylori GAMchJs114i, a genome-scale metabolic model of Helicobacter pylori GAMchJs114i, version 2.01: 5 reactions and 6 genes.
Reactions are grouped by the subsystem they have in other AGORA2 strains.

- L-arabinose <=> L-Ribulose in the cytoplasm. L-arabinose isomerase (EC 5.3.1.4), encoded by HMPREF1432_RS08615.
- 2-Dehydro-3-deoxy-D-gluconate + ATP => 2-Dehydro-3-deoxy-D-gluconate 6-phosphate + ADP + proton in the cytoplasm. 2-dehydro-3-deoxygluconokinase (EC 2.7.1.178, 2.7.1.45), encoded by HMPREF1432_RS08975.
- D-ribose <=> D-ribulose in the cytoplasm. D ribose aldose ketose isomerase, encoded by HMPREF1432_RS02760.
- L-Ribulose 5-phosphate <=> L-Xylulose 5-phosphate in the cytoplasm. L-ribulose-5-phosphate 3-epimerase, encoded by 1159060.3.623_38.peg.
- aldehydo-D-xylose <=> D-xylulose in the cytoplasm. xylose isomerase (EC 5.3.1.5), encoded by WP_000957620.1 or HMPREF1432_RS09355.

Subsystem: Pentose and glucuronate interconversions